A KEGG organism pathway
Organism: Streptococcus pantholopis (Prokaryotes > Bacteria > Bacilli > Streptococcus)
Derived from the reference map by orthology, which does not show that the pathway is active here.

## Reaction sequence 1
1) Pyruvate => (S)-2-Acetolactate. (S)-2-Acetolactate + CO2 <=> 2 Pyruvate (R00226, EC 2.2.1.6). Catalysed by acetolactate synthase I/II/III large subunit: A0O21_05830, A0O21_07785; acetolactate synthase I/III small subunit: A0O21_07780.
2) (S)-2-Acetolactate <=> 3-Hydroxy-3-methyl-2-oxobutanoic acid (R05071, EC 1.1.1.86). Catalysed by ketol-acid reductoisomerase: A0O21_07775.
3) 3-Hydroxy-3-methyl-2-oxobutanoic acid => (R)-2,3-Dihydroxy-3-methylbutanoate. (R)-2,3-Dihydroxy-3-methylbutanoate + NADP+ <=> 3-Hydroxy-3-methyl-2-oxobutanoic acid + NADPH + H+ (R04440, EC 1.1.1.86). Catalysed by ketol-acid reductoisomerase: A0O21_07775.
  Alternative to steps 2-3: (S)-2-Acetolactate => (R)-2,3-Dihydroxy-3-methylbutanoate. (R)-2,3-Dihydroxy-3-methylbutanoate + NADP+ <=> (S)-2-Acetolactate + NADPH + H+ (R04439, EC 1.1.1.86). Catalysed by ketol-acid reductoisomerase: A0O21_07775.
4) (R)-2,3-Dihydroxy-3-methylbutanoate => 3-Methyl-2-oxobutanoic acid. (R)-2,3-Dihydroxy-3-methylbutanoate <=> 3-Methyl-2-oxobutanoic acid + H2O (R04441, EC 4.2.1.9). Catalysed by dihydroxy-acid dehydratase: A0O21_08500.
5) 3-Methyl-2-oxobutanoic acid <=> L-Valine. L-Valine + 2-Oxoglutarate <=> 3-Methyl-2-oxobutanoic acid + L-Glutamate (R01214, EC 2.6.1.42). Catalysed by branched-chain amino acid aminotransferase: A0O21_05065.
6) New starting compound: 2-Oxobutanoate => (S)-2-Aceto-2-hydroxybutanoate. Pyruvate + 2-Oxobutanoate <=> (S)-2-Aceto-2-hydroxybutanoate + CO2 (R08648, EC 2.2.1.6). Catalysed by acetolactate synthase I/II/III large subunit: A0O21_05830, A0O21_07785; acetolactate synthase I/III small subunit: A0O21_07780.
7) (S)-2-Aceto-2-hydroxybutanoate <=> (R)-3-Hydroxy-3-methyl-2-oxopentanoate (R05069, EC 1.1.1.86). Catalysed by ketol-acid reductoisomerase: A0O21_07775.
8) (R)-3-Hydroxy-3-methyl-2-oxopentanoate => (R)-2,3-Dihydroxy-3-methylpentanoate. (R)-2,3-Dihydroxy-3-methylpentanoate + NADP+ <=> (R)-3-Hydroxy-3-methyl-2-oxopentanoate + NADPH + H+ (R05068, EC 1.1.1.86). Catalysed by ketol-acid reductoisomerase: A0O21_07775.
9) (R)-2,3-Dihydroxy-3-methylpentanoate => (S)-3-Methyl-2-oxopentanoic acid. (R)-2,3-Dihydroxy-3-methylpentanoate <=> (S)-3-Methyl-2-oxopentanoic acid + H2O (R05070, EC 4.2.1.9). Catalysed by dihydroxy-acid dehydratase: A0O21_08500.
10) (S)-3-Methyl-2-oxopentanoic acid <=> L-Isoleucine. L-Isoleucine + 2-Oxoglutarate <=> (S)-3-Methyl-2-oxopentanoic acid + L-Glutamate (R02199, EC 2.6.1.42). Catalysed by branched-chain amino acid aminotransferase: A0O21_05065.

## Reaction sequence 2
1) L-Glutamate => N-Acetyl-L-glutamate. Acetyl-CoA + L-Glutamate <=> CoA + N-Acetyl-L-glutamate (R00259, EC 2.3.1.1). Catalysed by glutamate N-acetyltransferase / amino-acid N-acetyltransferase: A0O21_06355.
2) N-Acetyl-L-glutamate => N-Acetyl-L-glutamate 5-phosphate. ATP + N-Acetyl-L-glutamate <=> ADP + N-Acetyl-L-glutamate 5-phosphate (R02649, EC 2.7.2.8). Catalysed by acetylglutamate kinase: A0O21_06350.
3) N-Acetyl-L-glutamate 5-phosphate => N-Acetyl-L-glutamate 5-semialdehyde. N-Acetyl-L-glutamate 5-semialdehyde + Orthophosphate + NADP+ <=> N-Acetyl-L-glutamate 5-phosphate + NADPH + H+ (R03443, EC 1.2.1.38). Catalysed by N-acetyl-gamma-glutamyl-phosphate reductase: A0O21_06360.
4) N-Acetyl-L-glutamate 5-semialdehyde => N-Acetylornithine. N-Acetylornithine + 2-Oxoglutarate <=> N-Acetyl-L-glutamate 5-semialdehyde + L-Glutamate (R02283, EC 2.6.1.11). Catalysed by acetylornithine/N-succinyldiaminopimelate aminotransferase: argD (A0O21_06345).
5) N-Acetylornithine => L-Ornithine. N-Acetylornithine + L-Glutamate <=> L-Ornithine + N-Acetyl-L-glutamate (R02282, EC 2.3.1.35). Catalysed by glutamate N-acetyltransferase / amino-acid N-acetyltransferase: A0O21_06355.

## Reaction sequence 3
1) 3-Methyl-2-oxobutanoic acid + Acetyl-CoA => alpha-Isopropylmalate. alpha-Isopropylmalate + CoA <=> Acetyl-CoA + 3-Methyl-2-oxobutanoic acid + H2O (R01213, EC 2.3.3.13). Catalysed by 2-isopropylmalate synthase: A0O21_06220.
2) alpha-Isopropylmalate => (2R,3S)-3-Isopropylmalate. alpha-Isopropylmalate <=> 2-Isopropylmaleate + H2O (R03968, EC 4.2.1.33). Catalysed by 3-isopropylmalate/(R)-2-methylmalate dehydratase large subunit: A0O21_06210; 3-isopropylmalate/(R)-2-methylmalate dehydratase small subunit: A0O21_06205. Then: (2R,3S)-3-Isopropylmalate <=> 2-Isopropylmaleate + H2O (R04001, EC 4.2.1.33). Catalysed by 3-isopropylmalate/(R)-2-methylmalate dehydratase large subunit: A0O21_06210; 3-isopropylmalate/(R)-2-methylmalate dehydratase small subunit: A0O21_06205.
3) (2R,3S)-3-Isopropylmalate => 4-Methyl-2-oxopentanoate. (2R,3S)-3-Isopropylmalate + NAD+ <=> (2S)-2-Isopropyl-3-oxosuccinate + NADH + H+ (R04426, EC 1.1.1.85). Catalysed by 3-isopropylmalate dehydrogenase: A0O21_06215. Then: 4-Methyl-2-oxopentanoate + CO2 <=> (2S)-2-Isopropyl-3-oxosuccinate (R01652). Non-enzymatic.

## Reaction sequence 4 (genes listed for only part of it)
1) Pyruvate => (R)-2-Methylmalate. Reaction R07399. No gene is listed for this step.
2) (R)-2-Methylmalate => 2-Methylmaleate. (R)-2-Methylmalate <=> 2-Methylmaleate + H2O (R03896, EC 4.2.1.35). Catalysed by 3-isopropylmalate/(R)-2-methylmalate dehydratase large subunit: A0O21_06210; 3-isopropylmalate/(R)-2-methylmalate dehydratase small subunit: A0O21_06205.
3) 2-Methylmaleate => D-erythro-3-Methylmalate. 2-Methylmaleate + H2O <=> D-erythro-3-Methylmalate (R03898, EC 4.2.1.35). Catalysed by 3-isopropylmalate/(R)-2-methylmalate dehydratase large subunit: A0O21_06210; 3-isopropylmalate/(R)-2-methylmalate dehydratase small subunit: A0O21_06205.
4) D-erythro-3-Methylmalate => 2-Oxobutanoate. 2-Oxobutanoate + CO2 + NADH + H+ <=> D-erythro-3-Methylmalate + NAD+ (R00994, EC 1.1.1.85). Catalysed by 3-isopropylmalate dehydrogenase: A0O21_06215.

## Further reactions
  L-Aspartate => 4-Phospho-L-aspartate. ATP + L-Aspartate <=> ADP + 4-Phospho-L-aspartate (R00480, EC 2.7.2.4). Catalysed by aspartate kinase: A0O21_07510.
  4-Phospho-L-aspartate => L-Aspartate 4-semialdehyde. L-Aspartate 4-semialdehyde + Orthophosphate + NADP+ <=> 4-Phospho-L-aspartate + NADPH + H+ (R02291, EC 1.2.1.11). Catalysed by aspartate-semialdehyde dehydrogenase: A0O21_04465.
  2-Oxoglutarate <=> L-Glutamate. L-Alanine + 2-Oxoglutarate <=> Pyruvate + L-Glutamate (R00258, EC 2.6.1.2). Catalysed by alanine-synthesizing transaminase: A0O21_00955.
  2-Oxoglutarate => Succinyl-CoA. 2-Oxoglutarate + CoA + NAD+ <=> Succinyl-CoA + CO2 + NADH + H+ (R08549, EC 1.2.1.105). Catalysed by dihydrolipoyl dehydrogenase: A0O21_05740.
  2-Oxoadipate => Glutaryl-CoA. 2-Oxoadipate + CoA + NAD+ <=> Glutaryl-CoA + CO2 + NADH + H+ (R01933, EC 1.2.1.-). Catalysed by dihydrolipoyl dehydrogenase: A0O21_05740.
  Pyruvate => Acetyl-CoA. Pyruvate + CoA + NAD+ <=> Acetyl-CoA + CO2 + NADH + H+ (R00209, EC 1.2.1.104). Catalysed by pyruvate dehydrogenase E1 component subunit alpha: A0O21_05755; pyruvate dehydrogenase E1 component subunit beta: A0O21_05750; dihydrolipoyl dehydrogenase: A0O21_05740; pyruvate dehydrogenase E2 component (dihydrolipoyllysine-residue acetyltransferase): A0O21_05745.
  (S)-2-Acetolactate => (R)-Acetoin. (S)-2-Acetolactate <=> (R)-Acetoin + CO2 (R02948, EC 4.1.1.5). Catalysed by acetolactate decarboxylase: A0O21_05825.
  3-Methyl-2-oxobutanoic acid => 2-Methylpropanoyl-CoA. 3-Methyl-2-oxobutanoic acid + CoA + NAD+ <=> 2-Methylpropanoyl-CoA + CO2 + NADH + H+ (R01210, EC 1.2.1.25). Catalysed by dihydrolipoyl dehydrogenase: A0O21_05740.
  2-Oxobutanoate <=> (S)-2-Aminobutanoate. (S)-2-Aminobutanoate + 2-Oxoglutarate <=> 2-Oxobutanoate + L-Glutamate (R10991, EC 2.6.1.42). Catalysed by branched-chain amino acid aminotransferase: A0O21_05065.
  (S)-3-Methyl-2-oxopentanoic acid => (S)-2-Methylbutanoyl-CoA. (S)-3-Methyl-2-oxopentanoic acid + CoA + NAD+ <=> (S)-2-Methylbutanoyl-CoA + CO2 + NADH + H+ (R03171, EC 1.2.1.25). Catalysed by dihydrolipoyl dehydrogenase: A0O21_05740.
  alpha-Isopropylmalate => (2R,3S)-3-Isopropylmalate. (2R,3S)-3-Isopropylmalate <=> alpha-Isopropylmalate (R10170, EC 4.2.1.33). Catalysed by 3-isopropylmalate/(R)-2-methylmalate dehydratase large subunit: A0O21_06210; 3-isopropylmalate/(R)-2-methylmalate dehydratase small subunit: A0O21_06205.
  (2R,3S)-3-Isopropylmalate => 4-Methyl-2-oxopentanoate. (2R,3S)-3-Isopropylmalate + NAD+ <=> 4-Methyl-2-oxopentanoate + CO2 + NADH + H+ (R10052, EC 1.1.1.85). Catalysed by 3-isopropylmalate dehydrogenase: A0O21_06215.
  4-Methyl-2-oxopentanoate <=> L-Leucine. L-Leucine + 2-Oxoglutarate <=> 4-Methyl-2-oxopentanoate + L-Glutamate (R01090, EC 2.6.1.42). Catalysed by branched-chain amino acid aminotransferase: A0O21_05065.
  4-Methyl-2-oxopentanoate => 3-Methylbutanoyl-CoA. 4-Methyl-2-oxopentanoate + CoA + NAD+ <=> 3-Methylbutanoyl-CoA + CO2 + NADH + H+ (R01651, EC 1.2.1.25). Catalysed by dihydrolipoyl dehydrogenase: A0O21_05740.
  2-(2'-Methylthio)ethylmalic acid <=> 3-(2'-Methylthio)ethylmalic acid (R08620, EC 4.2.1.170). Catalysed by 3-isopropylmalate/(R)-2-methylmalate dehydratase large subunit: A0O21_06210.
  Links 2-Oxo-5-methylthiopentanoic acid and Homomethionine. 2-Oxo-5-methylthiopentanoic acid + L-Amino acid <=> Homomethionine + 2-Oxo acid (R08622, EC 2.6.1.-). Catalysed by branched-chain amino acid aminotransferase: A0O21_05065.
  2-(3'-Methylthio)propylmalic acid <=> 3-(3'-Methylthio)propylmalic acid (R08624, EC 4.2.1.170). Catalysed by 3-isopropylmalate/(R)-2-methylmalate dehydratase large subunit: A0O21_06210.
  Links 2-Oxo-6-methylthiohexanoic acid and Dihomomethionine. 2-Oxo-6-methylthiohexanoic acid + L-Amino acid <=> Dihomomethionine + 2-Oxo acid (R08626, EC 2.6.1.-). Catalysed by branched-chain amino acid aminotransferase: A0O21_05065.
  2-(4'-Methylthio)butylmalic acid <=> 3-(4'-Methylthio)butylmalic acid (R08628, EC 4.2.1.170). Catalysed by 3-isopropylmalate/(R)-2-methylmalate dehydratase large subunit: A0O21_06210.
  2-(5'-Methylthio)pentylmalic acid <=> 3-(5'-Methylthio)pentylmalic acid (R08634, EC 4.2.1.170). Catalysed by 3-isopropylmalate/(R)-2-methylmalate dehydratase large subunit: A0O21_06210.
  2-(6'-Methylthio)hexylmalic acid <=> 3-(6'-Methylthio)hexylmalic acid (R08641, EC 4.2.1.170). Catalysed by 3-isopropylmalate/(R)-2-methylmalate dehydratase large subunit: A0O21_06210.
  2-(7'-Methylthio)heptylmalic acid <=> 3-(7'-Methylthio)heptylmalic acid (R08645, EC 4.2.1.170). Catalysed by 3-isopropylmalate/(R)-2-methylmalate dehydratase large subunit: A0O21_06210.

The pathway described above: 2-Oxocarboxylic acid metabolism - Streptococcus pantholopis
KEGG pathway spat01210
Class: Pathway map

## Modules complete in this genome
  Valine/isoleucine biosynthesis, pyruvate => valine / 2-oxobutanoate => isoleucine (M00019)
  Ornithine biosynthesis, glutamate => ornithine (M00028)
  Leucine biosynthesis, 2-oxoisovalerate => 2-oxoisocaproate (M00432)
  Pyruvate oxidation, pyruvate => acetyl-CoA (M00307)
